# Phenylalanine metabolism - Brevibacterium sp. JSBI002
KEGG pathway brej00360
Organism: Brevibacterium sp. JSBI002 (Prokaryotes > Bacteria > Actinomycetota > Brevibacterium)
Projected from a reference pathway through KEGG orthologs, so not all of it need apply to this organism.
Only part of this genome's gene assignments is listed here.
Class: Metabolism > Amino acid metabolism

Reactions
  trans-Cinnamate => cis-3-(3-Carboxyethenyl)-3,5-cyclohexadiene-1,2-diol. trans-Cinnamate + Oxygen + NADH + H+ <=> cis-3-(3-Carboxyethenyl)-3,5-cyclohexadiene-1,2-diol + NAD+ (R06783, EC 1.14.12.19). Catalysed by 3-phenylpropionate/trans-cinnamate dioxygenase ferredoxin reductase component: LJ362_07745.
  Phenylacetyl-CoA => 2-(1,2-Epoxy-1,2-dihydrophenyl)acetyl-CoA. Phenylacetyl-CoA + Oxygen + NADPH + H+ <=> 2-(1,2-Epoxy-1,2-dihydrophenyl)acetyl-CoA + H2O + NADP+ (R09838, EC 1.14.13.149). Catalysed by ring-1,2-phenylacetyl-CoA epoxidase subunit PaaA: paaA (LJ362_00615); ring-1,2-phenylacetyl-CoA epoxidase subunit PaaB: paaB (LJ362_00620); ring-1,2-phenylacetyl-CoA epoxidase subunit PaaC: paaC (LJ362_00625); ring-1,2-phenylacetyl-CoA epoxidase subunit PaaD: paaJ (LJ362_00630); ring-1,2-phenylacetyl-CoA epoxidase subunit PaaE: paaK (LJ362_00635).
  2-Oxepin-2(3H)-ylideneacetyl-CoA => 3-Oxo-5,6-dehydrosuberyl-CoA semialdehyde. 2-Oxepin-2(3H)-ylideneacetyl-CoA + H2O <=> 3-Oxo-5,6-dehydrosuberyl-CoA semialdehyde (R09836, EC 3.3.2.12). Catalysed by oxepin-CoA hydrolase / 3-oxo-5,6-dehydrosuberyl-CoA semialdehyde dehydrogenase: paaZ (LJ362_00595).
  3-Oxo-5,6-dehydrosuberyl-CoA semialdehyde => 3-Oxo-5,6-dehydrosuberyl-CoA. 3-Oxo-5,6-dehydrosuberyl-CoA semialdehyde + NADP+ + H2O <=> 3-Oxo-5,6-dehydrosuberyl-CoA + NADPH + H+ (R09820, EC 1.2.1.91). Catalysed by oxepin-CoA hydrolase / 3-oxo-5,6-dehydrosuberyl-CoA semialdehyde dehydrogenase: paaZ.
  5-Carboxy-2-pentenoyl-CoA => (3S)-3-Hydroxyadipyl-CoA. 5-Carboxy-2-pentenoyl-CoA + H2O <=> (3S)-3-Hydroxyadipyl-CoA (R06942, EC 4.2.1.17). Catalysed by enoyl-CoA hydratase: LJ362_05045.
  Phenylpropanoate => cis-3-(Carboxy-ethyl)-3,5-cyclo-hexadiene-1,2-diol. Phenylpropanoate + Oxygen + NADH + H+ <=> cis-3-(Carboxy-ethyl)-3,5-cyclo-hexadiene-1,2-diol + NAD+ (R06782, EC 1.14.12.19). Catalysed by 3-phenylpropionate/trans-cinnamate dioxygenase ferredoxin reductase component: LJ362_07745.
  Phenylacetyl-CoA => Phenylacetic acid. Phenylacetyl-CoA + H2O <=> Phenylacetic acid + CoA (R09840, EC 3.1.2.-). Catalysed by acyl-CoA thioesterase: paaI (LJ362_00610).
  2-Phenylacetamide => Phenylacetic acid. 2-Phenylacetamide + H2O <=> Phenylacetic acid + Ammonia (R02540, EC 3.5.1.4). Catalysed by amidase: LJ362_14940.
  L-Phenylalanine => 2-Phenylacetamide. L-Phenylalanine + Oxygen <=> 2-Phenylacetamide + CO2 (R00698, EC 1.11.1.21). Catalysed by catalase-peroxidase: katG (LJ362_04800).
  Phenethylamine <=> Phenylacetaldehyde. Phenethylamine + Oxygen + H2O <=> Phenylacetaldehyde + Ammonia + Hydrogen peroxide (R02613, EC 1.4.3.21). Catalysed by primary-amine oxidase: LJ362_01020.
